Vitamin B12 metabolism in Escherichia coli HM26
Subsystem of AGORA2 Escherichia coli HM26, a genome-scale metabolic model of Escherichia coli HM26, version 2.01. It holds 21 reactions and 16 genes.

1. adenosylcobinamide amidohydrolase (ADCOBASr), EC 3.5.1.90
   adenosyl-cobyric acid + 1-Aminopropan-2-ol ⇌ Adenosyl cobinamide + Water  (cytosol)
   Genes: WP_001308626.1
   MetaNetX MNXR81558

2. Adenosyl cobinamide kinase (ADOCBIK), EC 2.7.1.156
   Adenosyl cobinamide + ATP → Adenosyl cobinamide phosphate + ADP + proton  (cytosol)
   Genes: HM26_RS03385 or (HM26_RS01360 or WP_000951845.1)
   MetaNetX MNXR81559

3. Adenosyl cobinamide phosphate guanyltransferase (ACBIPGT), EC 2.7.1.156
   Adenosyl cobinamide phosphate + GTP + proton → Adenosine-GDP-cobinamide + Diphosphate  (cytosol)
   Genes: 1308540.3.682_35.peg
   MetaNetX MNXR356

4. Adenosylcobalamin 5-phosphate synthase (ADOCBLS), EC 3.1.3.73
   Adenosine-GDP-cobinamide + N1-(alpha-D-ribosyl)-5,6-dimethylbenzimidazole → Adenosylcobalamin + GMP + proton  (cytosol)
   Genes: 1308540.3.683_37.peg
   MetaNetX MNXR81563

5. cob(I)alamin adenosyltransferase (CBLAT), EC 2.5.1.17
   ATP + Cob(I)alamin + proton ⇌ Adenosylcobalamin + triphosphate(5-)  (cytosol)
   MetaNetX MNXR81874

6. Cobinamide adenyltransferase (CBIAT), EC 2.5.1.17
   ATP + Cobinamide + proton ⇌ Adenosyl cobinamide + triphosphate(5-)  (cytosol)
   Genes: HM26_RS16205 or HM26_RS11420
   MetaNetX MNXR81868

7. Adenosyl cobinamide kinase (GTP) (ADOCBIK2), EC 2.7.1.156
   Adenosyl cobinamide + GTP → Adenosyl cobinamide phosphate + GDP + proton  (cytosol)
   Genes: HM26_RS03385 or (WP_000951845.1 or HM26_RS01360)
   MetaNetX MNXR85460

8. adenosylcobinamide-phosphate synthase (ADCPS1), EC 6.3.1.10
   adenosyl-cobyric acid + 1-Aminopropan-2-ol + ATP → Adenosyl cobinamide + ADP + proton + hydrogenphosphate  (cytosol)
   Genes: 1308540.3.2550.peg
   MetaNetX MNXR81553

9. adenosylcobinamide-phosphate synthase (ADCPS2), EC 6.3.1.10
   adenosyl-cobyric acid + D-1-Aminopropan-2-ol O-phosphate + ATP → Adenosyl cobinamide phosphate + ADP + proton + hydrogenphosphate  (cytosol)
   Genes: 1308540.3.2550.peg
   MetaNetX MNXR469

10. precorrin-4 C11-methyltransferase (CPC4MT), EC 2.1.1.133
   S-Adenosyl-L-methionine + cobalt-precorrin 4 → S-Adenosyl-L-homocysteine + cobalt-precorrin 5 + proton  (cytosol)
   MetaNetX MNXR68568

11. S adenosyl L methionine precorrin 1 C methyltransferase (P1CM)
   S-Adenosyl-L-methionine + Precorrin 1 ⇌ S-Adenosyl-L-homocysteine + dihydrosirohydrochlorin  (cytosol)
   Genes: HM26_RS09985
   MetaNetX MNXR6043

12. S adenosyl L methionine uroporphyrinogen III C methyltransferase (UPP3MT3)
   S-Adenosyl-L-methionine + Uroporphyrinogen III ⇌ S-Adenosyl-L-homocysteine + proton + Precorrin 1  (cytosol)
   Genes: HM26_RS09985
   MetaNetX MNXR5475

13. sirohydrochlorin dehydrogenase (NAD) (SHCHD2), EC 1.3.1.76, 2.1.1.107
   dihydrosirohydrochlorin + Nicotinamide adenine dinucleotide → proton + Nicotinamide adenine dinucleotide - reduced + sirohydrochlorin  (cytosol)
   Genes: 1308540.3.1976_1.peg or 1308540.3.1976_1.peg
   MetaNetX MNXR69898

14. sirohydrochlorin ferrochelatase (SHCHF), EC 2.1.1.107, 1.3.1.76, 4.99.1.4
   Fe2+ + sirohydrochlorin → 3 proton + Siroheme  (cytosol)
   Genes: HM26_RS09985
   MetaNetX MNXR69900

15. precorrin-5 C1-methyltransferase (CPC5MT), EC 2.1.1.-
   S-Adenosyl-L-methionine + cobalt-precorrin 5 + Water → Acetaldehyde + S-Adenosyl-L-homocysteine + cobalt-precorrin 6 + proton  (cytosol)
   MetaNetX MNXR68569

16. Oxygen Independent coproporphyrinogen-III oxidase (CPPPGO2), EC 1.3.99.22
   2 S-Adenosyl-L-methionine + Coproporphyrinogen III → 2 Carbon dioxide + 2 5-Deoxyadenosine + 2 L-methionine + Protoporphyrinogen IX  (cytosol)
   Genes: HM26_RS10855
   MetaNetX MNXR1273

17. protoporphyrinogen oxidase (anaerobic) (PPPGO3), EC 1.3.3.4
   3 Fumarate + Protoporphyrinogen IX → Protoporphyrin + 3 Succinate  (cytosol)
   Genes: HM26_RS13980
   MetaNetX MNXR69778

18. cob(II)yrinic acid a,c-diamide reductase (CYRDAR), EC 1.16.8.1
   2 Cob(II)yrinate a,c diamide + Nicotinamide adenine dinucleotide - reduced → 2 Cob(I)yrinate a,c diamide + proton + Nicotinamide adenine dinucleotide  (cytosol)
   MetaNetX MNXR71302

19. cob(I)yrinic acid a,c-diamide adenosyltransferase (CYRDAAT), EC 2.5.1.17
   ATP + Cob(I)yrinate a,c diamide + proton → Adenosyl cobyrinate diamide + triphosphate(5-)  (cytosol)
   Genes: 1308540.3.2267_31.peg or 1308540.3.3189_29.peg
   MetaNetX MNXR82082

20. L threonine kinase (LTHRK), EC 2.7.1.177
   ATP + L-threonine → ADP + proton + L-Threonine O-3-phosphate  (cytosol)
   MetaNetX MNXR27465

21. alpha-ribazole 5-phosphate phosphatase (RZ5PP), EC 3.1.3.-
   N1-(5-Phospho-alpha-D-ribosyl)-5,6-dimethylbenzimidazole + Water → hydrogenphosphate + N1-(alpha-D-ribosyl)-5,6-dimethylbenzimidazole  (cytosol)
   Genes: HM26_RS21030
   MetaNetX MNXR4671